Propanoate metabolism in Cutibacterium acnes HL056PA1
Subsystem of AGORA2 Cutibacterium acnes HL056PA1, a genome-scale metabolic model of Cutibacterium acnes HL056PA1, version 2.01. It holds 10 reactions and 17 genes.

1. 2-Hydroxybutyrate:NAD+ Oxidoreductase, EC 1.1.1.27
   2-Hydroxybutyrate + NAD+ <-> 2-Oxobutanoate + H+ + NADH  (cytosol)
   Genes: HMPREF9617_RS06410 or HMPREF9617_RS01685 or WP_002515491.1 or HMPREF9617_RS02960

2. Acetoacetyl Coenzyme A:Acetate Coa-Transferase, EC 6.2.1.16
   Acetoacetate + ATP + CoA -> Acetoacetyl-CoA + AMP + Diphosphate  (cytosol)
   Genes: (HMPREF9617_RS02710 or HMPREF9617_RS07880 or HMPREF9617_RS07490) and unknown gene

3. Methylmalonyl-CoA mutase, EC 5.4.99.2
   Succinyl-CoA <-> (R)-methylmalonyl-CoA(5-)  (cytosol)
   Genes: HMPREF9617_RS03830 or WP_002520323.1

4. methylmalonyl-CoA epimerase, EC 5.1.99.1
   (R)-methylmalonyl-CoA(5-) <-> (S)-methylmalonyl-CoA(5-)  (cytosol)
   Genes: WP_002513611.1

5. S 2 Methyl 3 oxopropanoyl CoA pyruvate carboxyltransferase
   (S)-methylmalonyl-CoA(5-) + Pyruvate <-> Oxaloacetate + Propanoyl-CoA  (cytosol)
   Genes: HMPREF9617_RS05885 or WP_002515648.1

6. Malonyl CoA pyruvate carboxytransferase
   Malonyl-CoA + Pyruvate <-> Acetyl-CoA + Oxaloacetate  (cytosol)
   Genes: HMPREF9617_RS05885 or WP_002515648.1

7. Phosphate acetyltransferase, EC 2.3.1.8
   phosphate + Propanoyl-CoA -> CoA + Propanoyl phosphate  (cytosol)

8. Propionate kinase, EC 2.7.2.1
   ADP + Propanoyl phosphate <-> ATP + Propionate  (cytosol)

9. Acetate Coenzyme A Ligase (ADP-Forming), EC 6.2.1.13
   ATP + CoA + Propionate -> ADP + phosphate + Propanoyl-CoA  (cytosol)
   Genes: (HMPREF9617_RS06305 or HMPREF9617_RS06300 or HMPREF9617_RS12295) and unknown gene

10. 3-Oxopropanoate:NADP+ oxidoreductase (decarboxylating, CoA-acetylating)
   CoA + 3-oxopropanoate + NADP+ <-> H+ + Malonyl-CoA + NADPH  (cytosol)
   Genes: HMPREF9617_RS08740 or WP_032500468.1